Path2Models BMID000000140286: Cyanoamino acid metabolism
Organism: Treponema brennaborense (strain DSM 12168 / CIP 105900 / DD5/3)
8 reactions and 9 genes.
The model assigns no subsystems; reactions are grouped by the KEGG pathway of their KEGG reaction, so a group may be only a fragment of its pathway. Arrows are two-way because the pipeline did not curate directions.

1. 5,10-Methylenetetrahydrofolate:glycine hydroxymethyltransferase, EC 2.1.2.1
   (6R)-5,10-methylenetetrahydrofolate + H2O + glycine <=> L-serine + (6S)-5,6,7,8-tetrahydrofolate  (intracellular)
   Genes: Trebr_0839 or MetaCyc_GHVD_178_MONOMER or MetaCyc_GHVD_855_MONOMER

2. RXN-5341.c, EC 3.2.1.21
   H2O + linamarin <=> beta-D-glucose + 2-hydroxy-2-methylpropanenitrile  (intracellular)
   Genes: Trebr_2319 or MetaCyc_GHVD_2376_MONOMER

3. RXN-9674.c, EC 3.2.1.21
   beta-D-glucose + (2R)-2-hydroxy-2-methylbutanenitrile <=> lotaustralin + H2O  (intracellular)
   Genes: Trebr_2319 or MetaCyc_GHVD_2376_MONOMER

4. RXN-9588.c, EC 3.2.1.-, 3.2.1.21
   H2O + dhurrin <=> beta-D-glucose + (S)-4-hydroxymandelonitrile  (intracellular)
   Genes: Trebr_2319

5. amygdalin beta-glucosidase, EC 3.2.1.117, 3.2.1.21
   H2O + (R)-amygdalin <=> (R)-prunasin + D-glucopyranose  (intracellular)
   Genes: Trebr_2319

6. (R)-Prunasin beta-D-glucohydrolase, EC 3.2.1.118, 3.2.1.21
   H2O + (R)-prunasin <=> mandelonitrile + D-glucopyranose  (intracellular)
   Genes: Trebr_2319

7. L-aspartate:ammonia ligase (AMP-forming), EC 6.3.1.1, 6.3.5.4
   H(+) + diphosphate(3-) + AMP + L-asparagine zwitterion <=> NH4(+) + ATP + L-aspartate(1-)  (intracellular)
   Genes: Trebr_1500 or Trebr_0693 or MetaCyc_GHVD_706_MONOMER or MetaCyc_GHVD_1539_MONOMER

8. L-Asparagine amidohydrolase, EC 3.5.1.1, 3.5.1.38, 3.5.5.4
   NH4(+) + L-aspartate(1-) <=> L-asparagine zwitterion + H2O  (intracellular)
   Genes: Trebr_0693 or Trebr_1500

Genes: Trebr_1500, Trebr_0693, MetaCyc_GHVD_706_MONOMER, MetaCyc_GHVD_1539_MONOMER, Trebr_0839, MetaCyc_GHVD_178_MONOMER, MetaCyc_GHVD_855_MONOMER, Trebr_2319, MetaCyc_GHVD_2376_MONOMER